GCF_001423465 (apachecolab/GEM-Generation-Pipeline): Exchange and demand reactions
Organism: an organism or community that the file does not name
305 reactions.

Boundary reactions, extracellular space, both ways: (R)-Propane-1,2-diol; 2,5-diketo-D-gluconate; 2-Aminoethylphosphonate; 2-Dehydro-3-deoxy-D-gluconate; N 2 methyl 3 5 dinitrophenyl 4 methyl 3 5 dinitroaniline; 2-Phosphoglycolate; 3,4-Dihydroxybenzoate; N N bis 3 5 dinitrotolyl amine; 3 Hydroxy 4 acetylthiobutanoic acid; 3-Methylbutanoic acid; 3-Oxoadipate; 4-Aminobutanoate; 4-Hydroxy-benzyl alcohol; 4-Hydroxybenzaldehyde; 4-Hydroxybenzoate; 4-Hydroxyphenylacetate; 5-Aminopentanoate; 5-Methylthio-5-deoxy-D-ribulose 1-phosphate; 6 acetylthiohexanoic acid; 6-Hydroxynicotinate; L-alanine-L-glutamate; L-Cysteate; 3 Hydroxyphenylbutanoic acid; 3 Hydroxy 7 phenylheptanoic acid; 3 Hydroxy 8 phenyloctanoic acid; Acetate; Acetoacetate; Acetaldehyde; N-Acetyl-D-glucosamine; N-Acetyl-D-mannosamine; Cis-Aconitate; R Acetoin; Acetamide; Adenine; Adenosine; 2-Oxoglutarate; Beta-Alanine; Ala L asp L; Ala L glu L; L-Alanine; D-Alanyl-D-alanine; L alaninylhistidine; L alaninylleucine; L alaninylthreonine; L alaninyltryptophan; Allantoin; N-Acetyl-D-glucosamine(anhydrous)N-Acetylmuramic acid; Ampicillin; Arbutin 6-phosphate; Arbutin; L-Arginine; L-Ascorbate; L-Asparagine; Arsenite; Arsenate; L-Aspartate; Beta alanylL alanine; Beta alanyl beta alanine; Beta alanylL glycine; Beta alanylL leucine; Beta Alaninamide; (R)-3-Hydroxybutanoate; Butyrate (n-C4:0); Butanesulfonate; Butanesulfonate; Benzoate; Calcium; L-Carnosine; Cadmium; Cellobiose; Cys Gly; Choline; Choline sulfate; Chorismate; Chsterol c; Trans-Cinnamate; Citrate; Chloride; Chloramphenicol; Carboxymycobactin T (R=8 carbon, final carbon is carboxyl group); CO2; Carbon monoxide; Co2+; L-Carnitine; Creatinine; Cytosine; Copper; Hydrogen cyanide; Cyanate; L-Cysteine; Cytidine; 2,3-dihydroxybenzoate; Deoxyadenosine; Decanoate (n-C10:0); Deoxycytidine; Dodecanoate (n-C12:0); Deoxyguanosine; Deoxyinosine; N,N-Dimethylglycine; Dimethyl sulfone; Deoxyuridine; 1-deoxy-D-xylulose; Enterochelin; Ethanolamine; Ethanesulfonate; Ethanesulfonate; Ethanol; Formaldehyde; Iron(III) chelated carboxymycobactin T (R=8 carbon, final carbon is carboxyl group); Fe2+; Iron (Fe3+); Fe(III)dicitrate; 2-3-dihydroxybenzoylserine trimer-Fe-III; Ferrypyoverdine P putida KT2440 specific; Fe-enterobactin; Generic ferrioxamine-Fe-III; Ferroxamine minus Fe(3); Formate; N-Formimidoyl-L-glutamate; D-Fructose; L-fuculose; Fumarate; Sn-Glycero-3-phosphocholine; Glycerophosphoglycerol; Sn-Glycero-3-phospho-1-inositol; Glycerophosphoserine; Beta D-Galactose; D-Galactose; D-Galactarate; D-Galactonate; Galactitol; D-Galacturonate; D-Glucosamine; D-Glucose; D-Gluconate; D-Glucarate; D-Glucuronate; L-Glutamine; L-Glutamate; Glutarate; Gly asn L; Gly asp L; Glycine; Gly glu L; Gly pro L C7H12N2O3; Glycine betaine; Glycerol 2-phosphate; Glycerol 3-phosphate; (R)-Glycerate; Glycerol.
Boundary reactions, extracellular space, both ways: Glycolate; L glycinylglutamine; L glycinylglutamate; Glycylglycine; L Glycinylmethionine; Glycylphenylalanine; L glycinylserine; Reduced glutathione; Guanine; Hydrogen; Hydrogen peroxide; H2O; Hydrogen sulfide; H+; Bicarbonate; Hexadecanoate (n-C16:0); Hexadecenoate (n-C16:1); Mercury charged 2; 3-[(3aS,4S,5R,7aS)-5-hydroxy-7a-methyl-1-oxo-octahydro-1H-indene-4-carboxylate; L-Histidine; L histidinylglycine; L histidinylhistidine; Heptanoate; Hexanoate (n-C6:0); Hypoxanthine; Isocitrate; L-Isoleucine; Indole 3 acetate; Indole; Myo-Inositol; Inosine; Isethionic acid; Iron bound extracellular staphyloferrin B; Isethionate; Potassium; D-Lactate; L-Lactate; Lactose; L-Leucine; Leucylleucine; Linoleic acid (all cis C18:2) n-6; D-Lysine; L-Lysine; M-Xylene; D-Malate; L-Malate; Maltose; Maltoheptaose; Maltohexaose; Maltotriose; D-Mannose; Methanol; Met L ala L C8H16N2O3S; D-Methionine; L-Methionine; L methionine R oxide; L Methionine S oxide; Magnesium; Manganese; D-Mannitol 1-phosphate; D-Mannitol; Molybdate; Methanesulfonate; Sodium; Nicotinate; Ammonium; Nickel; NMN; Nitrite; Nitrate; Nitric oxide; Nonanoate; Novobiocin; O2; Oxaloacetate; Octadecanoate (n-C18:0); Octadecenoate (n-C18:1); Octanoate (n-C8:0); D-Ornithine; Ornithine; Oxalate; P-methyltoluene; Phenylacetaldehyde; Phenethylamine; Pentanesulfonate; L-Phenylalanine; 10 Phenyldecanoic acid; 7 Phenylheptanoic acid; 6 Phenylhexanoic acid; Protoheme; 9 Phenylnonanoic acid; 8 Phenyloctanoic acid; 5 phenylvaleric acid; Phosphate; Propionate (n-C3:0); Propanoyl phosphate; Diphosphate; L-Proline; L-Prolinylglycine; D-O-Phosphoserine; Pentanoate; Putrescine; Petroselaidic acid; Pyridoxine; Pyoverdine P putida specific; Pyruvate; Quinate; D-Ribose; L-Rhamnose; N Ribosylnicotinamide; Salmochelin-S2; Salmochelin-S2-Fe-III; Salmochelin-S4-Fe-III; Salmochelin-SX; D-Sorbitol; Selenate; L-Serine; Siroheme; Shikimate; Selenite; Sulfite; Sulfate; Spermidine; Staphyloferrin B; Sucrose; Sulfoacetate; Sulfoacetate; Taurine; Thiocyanate; Thiamin; L-Threonine; Thymine; Thymidine; 2 4 6 Trinitrotoluene; Toluene; Trehalose; L-Tryptophan; Thiosulfate; Tetradecanoate (n-C14:0); Tetradecenoate (n-C14:1); Tetracycline; L-Tyrosine; Uracil; Uridine; Vaccenic acid; D Valine; L-Valine; Vanillate; Xanthosine; D-Xylose.
Boundary reactions, extracellular space, both ways: Zinc.
Boundary reactions, cytosol, leaves the system: 2-Octaprenyl-6-hydroxyphenol; 5'-deoxyribose; Heme O C49H56FeN4O5; Siroheme.